Pathway: Biosynthesis of secondary metabolites - Burkholderia cenocepacia DDS 22E-1 (part 1 of 3)
KEGG pathway bcen01110
Organism: Burkholderia cenocepacia DDS 22E-1 (Prokaryotes > Bacteria > Betaproteobacteria > Burkholderia)
Derived from the reference map by orthology, which does not show that the pathway is active here.
Class: Pathway map

## Valine/isoleucine biosynthesis, pyruvate => valine / 2-oxobutanoate => isoleucine (module M00019, complete in this genome)
Step 1: Pyruvate <=> (S)-2-Acetolactate. (S)-2-Acetolactate + CO2 <=> 2 Pyruvate (R00226, EC 2.2.1.6). Catalysed by acetolactate synthase I/II/III large subunit: ilvB (DM39_2365), DM39_26, DM39_3810, DM39_4079, DM39_4358, DM39_5964, DM39_6312; acetolactate synthase I/III small subunit: ilvN (DM39_2364).
Step 2: (S)-2-Acetolactate <=> 3-Hydroxy-3-methyl-2-oxobutanoic acid (R05071, EC 1.1.1.86). Catalysed by ketol-acid reductoisomerase: ilvC (DM39_2363).
Step 3: 3-Hydroxy-3-methyl-2-oxobutanoic acid <=> (R)-2,3-Dihydroxy-3-methylbutanoate. (R)-2,3-Dihydroxy-3-methylbutanoate + NADP+ <=> 3-Hydroxy-3-methyl-2-oxobutanoic acid + NADPH + H+ (R04440, EC 1.1.1.86). Catalysed by ketol-acid reductoisomerase: ilvC.
Alternative to steps 2-3: (S)-2-Acetolactate => (R)-2,3-Dihydroxy-3-methylbutanoate. (R)-2,3-Dihydroxy-3-methylbutanoate + NADP+ <=> (S)-2-Acetolactate + NADPH + H+ (R04439, EC 1.1.1.86). Catalysed by ketol-acid reductoisomerase: ilvC.
Step 4: (R)-2,3-Dihydroxy-3-methylbutanoate <=> 3-Methyl-2-oxobutanoic acid. (R)-2,3-Dihydroxy-3-methylbutanoate <=> 3-Methyl-2-oxobutanoic acid + H2O (R04441, EC 4.2.1.9). Catalysed by dihydroxy-acid dehydratase: ilvD (DM39_2550), ilvD (DM39_3739).
Step 5: 3-Methyl-2-oxobutanoic acid <=> L-Valine. L-Valine + 2-Oxoglutarate <=> 3-Methyl-2-oxobutanoic acid + L-Glutamate (R01214, EC 2.6.1.42). Catalysed by branched-chain amino acid aminotransferase: ilvE (DM39_2715).
Step 6: New starting compound: 2-Oxobutanoate <=> (S)-2-Aceto-2-hydroxybutanoate. Pyruvate + 2-Oxobutanoate <=> (S)-2-Aceto-2-hydroxybutanoate + CO2 (R08648, EC 2.2.1.6). Catalysed by acetolactate synthase I/II/III large subunit: ilvB, DM39_26, DM39_3810, DM39_4079, DM39_4358, DM39_5964, DM39_6312; acetolactate synthase I/III small subunit: ilvN.
Step 7: (S)-2-Aceto-2-hydroxybutanoate <=> (R)-3-Hydroxy-3-methyl-2-oxopentanoate (R05069, EC 1.1.1.86). Catalysed by ketol-acid reductoisomerase: ilvC.
Step 8: (R)-3-Hydroxy-3-methyl-2-oxopentanoate <=> (R)-2,3-Dihydroxy-3-methylpentanoate. (R)-2,3-Dihydroxy-3-methylpentanoate + NADP+ <=> (R)-3-Hydroxy-3-methyl-2-oxopentanoate + NADPH + H+ (R05068, EC 1.1.1.86). Catalysed by ketol-acid reductoisomerase: ilvC.
Step 9: (R)-2,3-Dihydroxy-3-methylpentanoate <=> (S)-3-Methyl-2-oxopentanoic acid. (R)-2,3-Dihydroxy-3-methylpentanoate <=> (S)-3-Methyl-2-oxopentanoic acid + H2O (R05070, EC 4.2.1.9). Catalysed by dihydroxy-acid dehydratase: ilvD.
Step 10: (S)-3-Methyl-2-oxopentanoic acid <=> L-Isoleucine. L-Isoleucine + 2-Oxoglutarate <=> (S)-3-Methyl-2-oxopentanoic acid + L-Glutamate (R02199, EC 2.6.1.42). Catalysed by branched-chain amino acid aminotransferase: ilvE.

## Heme biosynthesis, plants and bacteria, glutamate => heme (module M00121, complete in this genome)
Step 1: L-Glutamate <=> L-Glutamyl-tRNA(Glu). tRNA(Glu) + L-Glutamate + ATP <=> L-Glutamyl-tRNA(Glu) + Diphosphate + AMP (R05578, EC 6.1.1.17). Catalysed by glutamyl-tRNA synthetase: gltX (DM39_2126).
Step 2: L-Glutamyl-tRNA(Glu) <=> (S)-4-Amino-5-oxopentanoate. L-Glutamyl-tRNA(Glu) + NADPH + H+ <=> (S)-4-Amino-5-oxopentanoate + tRNA(Glu) + NADP+ (R04109, EC 1.2.1.70). Catalysed by glutamyl-tRNA reductase: hemA (DM39_319).
Step 3: (S)-4-Amino-5-oxopentanoate <=> 5-Aminolevulinate. 5-Aminolevulinate <=> (S)-4-Amino-5-oxopentanoate (R02272, EC 5.4.3.8). Catalysed by glutamate-1-semialdehyde 2,1-aminomutase: DM39_5068, hemL (DM39_786).
Step 4: 5-Aminolevulinate <=> Porphobilinogen. 2 5-Aminolevulinate <=> Porphobilinogen + 2 H2O (R00036, EC 4.2.1.24). Catalysed by porphobilinogen synthase: DM39_194.
Step 5: Porphobilinogen <=> Hydroxymethylbilane. 4 Porphobilinogen + H2O <=> Hydroxymethylbilane + 4 Ammonia (R00084, EC 2.5.1.61). Catalysed by hydroxymethylbilane synthase: hemC (DM39_2510).
Step 6: Hydroxymethylbilane <=> Uroporphyrinogen III. Hydroxymethylbilane <=> Uroporphyrinogen III + H2O (R03165, EC 4.2.1.75). Catalysed by uroporphyrinogen III methyltransferase / synthase: DM39_2509.
Step 7: Uroporphyrinogen III <=> Coproporphyrinogen III. Uroporphyrinogen III <=> Coproporphyrinogen III + 4 CO2 (R03197, EC 4.1.1.37). Catalysed by uroporphyrinogen decarboxylase: hemE (DM39_1).
Step 8: Coproporphyrinogen III <=> Protoporphyrinogen IX. Coproporphyrinogen III + Oxygen <=> Protoporphyrinogen IX + 2 CO2 + 2 H2O (R03220, EC 1.3.3.3). Catalysed by coproporphyrinogen III oxidase: DM39_2397. Alternatively: Coproporphyrinogen III + 2 S-Adenosyl-L-methionine <=> Protoporphyrinogen IX + 2 CO2 + 2 L-Methionine + 2 5'-Deoxyadenosine (R06895, EC 1.3.98.3). Catalysed by oxygen-independent coproporphyrinogen III oxidase: hemN (DM39_729).
Step 9: Protoporphyrinogen IX => Protoporphyrin. Protoporphyrinogen IX + 3 Acceptor <=> Protoporphyrin + 3 Reduced acceptor (R12605, EC 1.3.99.-). Catalysed by protoporphyrinogen IX oxidase: DM39_466.
Step 10: Protoporphyrin <=> Heme. Protoporphyrin + Fe2+ <=> Heme + 2 H+ (R00310, EC 4.98.1.1). Catalysed by protoporphyrin/coproporphyrin ferrochelatase: hemH (DM39_555).

## Histidine biosynthesis, PRPP => histidine (module M00026, complete in this genome)
Step 1: 5-Phospho-alpha-D-ribose 1-diphosphate <=> 1-(5-Phospho-D-ribosyl)-ATP. 1-(5-Phospho-D-ribosyl)-ATP + Diphosphate <=> ATP + 5-Phospho-alpha-D-ribose 1-diphosphate (R01071, EC 2.4.2.17). Catalysed by ATP phosphoribosyltransferase: hisG (DM39_241); ATP phosphoribosyltransferase regulatory subunit: hisZ (DM39_1764).
Step 2: 1-(5-Phospho-D-ribosyl)-ATP <=> Phosphoribosyl-AMP. 1-(5-Phospho-D-ribosyl)-ATP + H2O <=> Phosphoribosyl-AMP + Diphosphate (R04035, EC 3.6.1.31). Catalysed by phosphoribosyl-ATP pyrophosphohydrolase: hisE (DM39_250).
Step 3: Phosphoribosyl-AMP <=> 5-(5-Phospho-D-ribosylaminoformimino)-1-(5-phosphoribosyl)-imidazole-4-carboxamide. Phosphoribosyl-AMP + H2O <=> 5-(5-Phospho-D-ribosylaminoformimino)-1-(5-phosphoribosyl)-imidazole-4-carboxamide (R04037, EC 3.5.4.19). Catalysed by phosphoribosyl-AMP cyclohydrolase: DM39_249.
Step 4: 5-(5-Phospho-D-ribosylaminoformimino)-1-(5-phosphoribosyl)-imidazole-4-carboxamide <=> N-(5'-Phospho-D-1'-ribulosylformimino)-5-amino-1-(5''-phospho-D-ribosyl)-4-imidazolecarboxamide (R04640, EC 5.3.1.16). Catalysed by phosphoribosylformimino-5-aminoimidazole carboxamide ribotide isomerase: hisA (DM39_247).
Step 5: N-(5'-Phospho-D-1'-ribulosylformimino)-5-amino-1-(5''-phospho-D-ribosyl)-4-imidazolecarboxamide <=> D-erythro-1-(Imidazol-4-yl)glycerol 3-phosphate. N-(5'-Phospho-D-1'-ribulosylformimino)-5-amino-1-(5''-phospho-D-ribosyl)-4-imidazolecarboxamide + L-Glutamine <=> D-erythro-1-(Imidazol-4-yl)glycerol 3-phosphate + 1-(5'-Phosphoribosyl)-5-amino-4-imidazolecarboxamide + L-Glutamate (R04558, EC 4.3.2.10). Catalysed by imidazole glycerol-phosphate synthase subunit HisF: hisF (DM39_248); imidazole glycerol-phosphate synthase subunit HisH: hisH (DM39_246).
Step 6: D-erythro-1-(Imidazol-4-yl)glycerol 3-phosphate <=> 3-(Imidazol-4-yl)-2-oxopropyl phosphate. D-erythro-1-(Imidazol-4-yl)glycerol 3-phosphate <=> 3-(Imidazol-4-yl)-2-oxopropyl phosphate + H2O (R03457, EC 4.2.1.19). Catalysed by imidazoleglycerol-phosphate dehydratase: DM39_244.
Step 7: 3-(Imidazol-4-yl)-2-oxopropyl phosphate <=> L-Histidinol phosphate. L-Histidinol phosphate + 2-Oxoglutarate <=> 3-(Imidazol-4-yl)-2-oxopropyl phosphate + L-Glutamate (R03243, EC 2.6.1.9). Catalysed by histidinol-phosphate aminotransferase: hisC (DM39_243), hisC (DM39_2898).
Step 8: L-Histidinol phosphate <=> L-Histidinol. Reaction R03013. No gene is listed for this step.
Step 9: L-Histidinol <=> L-Histidinal. L-Histidinol + NAD+ <=> L-Histidinal + NADH + H+ (R03012, EC 1.1.1.23). Catalysed by histidinol dehydrogenase: hisD (DM39_242).
Step 10: L-Histidinal <=> L-Histidine. L-Histidinal + H2O + NAD+ <=> L-Histidine + NADH + H+ (R01163, EC 1.1.1.23). Catalysed by histidinol dehydrogenase: hisD.

## Ubiquinone biosynthesis, prokaryotes, chorismate (+ polyprenyl-PP) => ubiquinol (module M00117, complete in this genome)
Step 1: Chorismate <=> 4-Hydroxybenzoate. 4-Hydroxybenzoate + Pyruvate <=> Chorismate (R01302, EC 4.1.3.40). Catalysed by chorismate lyase: DM39_2455; chorismate lyase / 3-hydroxybenzoate synthase: DM39_2849.
Step 2: 4-Hydroxybenzoate + all-trans-Polyprenyl diphosphate <=> 4-Hydroxy-3-polyprenylbenzoate. all-trans-Polyprenyl diphosphate + 4-Hydroxybenzoate <=> 4-Hydroxy-3-polyprenylbenzoate + Diphosphate (R05000, EC 2.5.1.39). Catalysed by 4-hydroxybenzoate polyprenyltransferase: ubiA (DM39_538).
Step 3: 4-Hydroxy-3-polyprenylbenzoate <=> 2-Polyprenylphenol. 2-Polyprenylphenol + CO2 <=> 4-Hydroxy-3-polyprenylbenzoate (R04985, EC 4.1.1.98). Catalysed by 4-hydroxy-3-polyprenylbenzoate decarboxylase: ubiD (DM39_775); flavin prenyltransferase: DM39_315, DM39_6458.
Step 4: 2-Polyprenylphenol <=> 2-Polyprenyl-6-hydroxyphenol. 2-Polyprenylphenol + NADPH + H+ + Oxygen <=> 2-Polyprenyl-6-hydroxyphenol + NADP+ + H2O (R08768, EC 1.14.13.240). Catalysed by 2-polyprenylphenol 6-hydroxylase: DM39_333.
Step 5: 2-Polyprenyl-6-hydroxyphenol <=> 2-Polyprenyl-6-methoxyphenol. 2-Polyprenyl-6-hydroxyphenol + S-Adenosyl-L-methionine <=> 2-Polyprenyl-6-methoxyphenol + S-Adenosyl-L-homocysteine (R08769, EC 2.1.1.222). Catalysed by 2-polyprenyl-6-hydroxyphenyl methylase / 3-demethylubiquinone-9 3-methyltransferase: ubiG (DM39_874).
Step 6: 2-Polyprenyl-6-methoxyphenol <=> 2-Methoxy-6-all-trans-polyprenyl-1,4-benzoquinol. 2-Polyprenyl-6-methoxyphenol + Oxygen <=> 2-Methoxy-6-all-trans-polyprenyl-1,4-benzoquinol + H2O (R12658, EC 1.14.13.-). Catalysed by 2-octaprenyl-6-methoxyphenol hydroxylase: DM39_503.
Step 7: 2-Methoxy-6-all-trans-polyprenyl-1,4-benzoquinol <=> 5-Methoxy-2-methyl-3-(all-trans-polyprenyl)benzene-1,4-diol. S-Adenosyl-L-methionine + 2-Methoxy-6-all-trans-polyprenyl-1,4-benzoquinol <=> S-Adenosyl-L-homocysteine + 5-Methoxy-2-methyl-3-(all-trans-polyprenyl)benzene-1,4-diol (R09737, EC 2.1.1.201). Catalysed by demethylmenaquinone methyltransferase / 2-methoxy-6-polyprenyl-1,4-benzoquinol methylase: DM39_2823.
Step 8: 5-Methoxy-2-methyl-3-(all-trans-polyprenyl)benzene-1,4-diol <=> 3-Demethylubiquinol. 5-Methoxy-2-methyl-3-(all-trans-polyprenyl)benzene-1,4-diol + Reduced acceptor + Oxygen <=> 3-Demethylubiquinol + Acceptor + H2O (R12067, EC 1.14.99.60). Catalysed by 3-demethoxyubiquinol 3-hydroxylase: DM39_363.
Step 9: 3-Demethylubiquinol <=> Ubiquinol. S-Adenosyl-L-methionine + 3-Demethylubiquinol <=> S-Adenosyl-L-homocysteine + Ubiquinol (R12657, EC 2.1.1.64). Catalysed by 2-polyprenyl-6-hydroxyphenyl methylase / 3-demethylubiquinone-9 3-methyltransferase: ubiG.

## Shikimate pathway, phosphoenolpyruvate + erythrose-4P => chorismate (module M00022, complete in this genome)
Step 1: Phosphoenolpyruvate + D-Erythrose 4-phosphate <=> 2-Dehydro-3-deoxy-D-arabino-heptonate 7-phosphate. Phosphoenolpyruvate + D-Erythrose 4-phosphate + H2O <=> 2-Dehydro-3-deoxy-D-arabino-heptonate 7-phosphate + Orthophosphate (R01826, EC 2.5.1.54). Catalysed by 3-deoxy-7-phosphoheptulonate synthase: DM39_5082, DM39_547.
Step 2: 2-Dehydro-3-deoxy-D-arabino-heptonate 7-phosphate <=> 3-Dehydroquinate. 2-Dehydro-3-deoxy-D-arabino-heptonate 7-phosphate <=> 3-Dehydroquinate + Orthophosphate (R03083, EC 4.2.3.4). Catalysed by 3-dehydroquinate synthase: aroB (DM39_209).
Step 3: 3-Dehydroquinate <=> 3-Dehydroshikimate. 3-Dehydroquinate <=> 3-Dehydroshikimate + H2O (R03084, EC 4.2.1.10). Catalysed by 3-dehydroquinate dehydratase II: aroQ (DM39_418), aroQ (DM39_5118), aroQ (DM39_5335).
Step 4: 3-Dehydroshikimate <=> Shikimate. Shikimate + NADP+ <=> 3-Dehydroshikimate + NADPH + H+ (R02413, EC 1.1.1.25). Catalysed by shikimate dehydrogenase: aroE (DM39_424), aroE (DM39_5116).
Step 5: Shikimate <=> Shikimate 3-phosphate. ATP + Shikimate <=> ADP + Shikimate 3-phosphate (R02412, EC 2.7.1.71). Catalysed by shikimate kinase: DM39_208.
Step 6: Shikimate 3-phosphate <=> 5-O-(1-Carboxyvinyl)-3-phosphoshikimate. Phosphoenolpyruvate + Shikimate 3-phosphate <=> Orthophosphate + 5-O-(1-Carboxyvinyl)-3-phosphoshikimate (R03460, EC 2.5.1.19). Catalysed by 3-phosphoshikimate 1-carboxyvinyltransferase: aroA (DM39_881).
Step 7: 5-O-(1-Carboxyvinyl)-3-phosphoshikimate <=> Chorismate. 5-O-(1-Carboxyvinyl)-3-phosphoshikimate <=> Chorismate + Orthophosphate (R01714, EC 4.2.3.5). Catalysed by chorismate synthase: aroC (DM39_1354).

## Tryptophan biosynthesis, chorismate => tryptophan (module M00023, complete in this genome)
Step 1: Chorismate <=> Anthranilate. Chorismate + Ammonia <=> Anthranilate + Pyruvate + H2O (R00985, EC 4.1.3.27). Catalysed by anthranilate synthase component I: trpE (DM39_342); anthranilate synthase component II: DM39_341. Alternatively: Chorismate + L-Glutamine <=> Anthranilate + Pyruvate + L-Glutamate (R00986, EC 4.1.3.27). Catalysed by anthranilate synthase component I: trpE; anthranilate synthase component II: DM39_341.
Step 2: Anthranilate <=> N-(5-Phospho-D-ribosyl)anthranilate. N-(5-Phospho-D-ribosyl)anthranilate + Diphosphate <=> Anthranilate + 5-Phospho-alpha-D-ribose 1-diphosphate (R01073, EC 2.4.2.18). Catalysed by anthranilate phosphoribosyltransferase: trpD (DM39_340).
Step 3: N-(5-Phospho-D-ribosyl)anthranilate <=> 1-(2-Carboxyphenylamino)-1-deoxy-D-ribulose 5-phosphate (R03509, EC 5.3.1.24). Catalysed by phosphoribosylanthranilate isomerase: DM39_3963.
Step 4: 1-(2-Carboxyphenylamino)-1-deoxy-D-ribulose 5-phosphate <=> Indoleglycerol phosphate. 1-(2-Carboxyphenylamino)-1-deoxy-D-ribulose 5-phosphate <=> Indoleglycerol phosphate + CO2 + H2O (R03508, EC 4.1.1.48). Catalysed by indole-3-glycerol phosphate synthase: DM39_339.
Step 5: Indoleglycerol phosphate <=> L-Tryptophan. L-Serine + Indoleglycerol phosphate <=> L-Tryptophan + D-Glyceraldehyde 3-phosphate + H2O (R02722, EC 4.2.1.20). Catalysed by tryptophan synthase alpha chain: trpA (DM39_3960); tryptophan synthase beta chain: trpB (DM39_3962).

## Glyoxylate cycle (module M00012, complete in this genome)
Step 1: Acetyl-CoA + Oxaloacetate <=> Citrate. Citrate + CoA <=> Acetyl-CoA + H2O + Oxaloacetate (R00351, EC 2.3.3.1, 2.3.3.5). Catalysed by citrate synthase: DM39_2620, gltA (DM39_3984); 2-methylcitrate synthase: DM39_5179.
Step 2: Citrate <=> cis-Aconitate. Citrate <=> cis-Aconitate + H2O (R01325, EC 4.2.1.3). Catalysed by aconitate hydratase: acnA (DM39_3995); aconitate hydratase 2 / 2-methylisocitrate dehydratase: acnB (DM39_3395).
Step 3: cis-Aconitate <=> Isocitrate. Isocitrate <=> cis-Aconitate + H2O (R01900, EC 4.2.1.3). Catalysed by aconitate hydratase: acnA; aconitate hydratase 2 / 2-methylisocitrate dehydratase: acnB.
Step 4: Isocitrate <=> Glyoxylate. Isocitrate <=> Succinate + Glyoxylate (R00479, EC 4.1.3.1). Catalysed by isocitrate/methylisocitrate lyase: aceA (DM39_2110), DM39_783.
Step 5: Acetyl-CoA + Glyoxylate <=> (S)-Malate. (S)-Malate + CoA <=> Acetyl-CoA + H2O + Glyoxylate (R00472, EC 2.3.3.9). Catalysed by malate synthase: aceB (DM39_2114), glcB (DM39_5033).
Step 6: (S)-Malate <=> Oxaloacetate. (S)-Malate + NAD+ <=> Oxaloacetate + NADH + H+ (R00342, EC 1.1.1.37). Catalysed by malate dehydrogenase: mdh (DM39_3991).

## Threonine biosynthesis, aspartate => homoserine => threonine (module M00018, complete in this genome)
Step 1: L-Aspartate <=> 4-Phospho-L-aspartate. ATP + L-Aspartate <=> ADP + 4-Phospho-L-aspartate (R00480, EC 2.7.2.4). Catalysed by aspartate kinase: DM39_2150.
Step 2: 4-Phospho-L-aspartate <=> L-Aspartate 4-semialdehyde. L-Aspartate 4-semialdehyde + Orthophosphate + NADP+ <=> 4-Phospho-L-aspartate + NADPH + H+ (R02291, EC 1.2.1.11). Catalysed by aspartate-semialdehyde dehydrogenase: asd (DM39_3966).
Step 3: L-Aspartate 4-semialdehyde <=> L-Homoserine. L-Homoserine + NAD+ <=> L-Aspartate 4-semialdehyde + NADH + H+ (R01773, EC 1.1.1.3). Catalysed by homoserine dehydrogenase: DM39_1816. Alternatively: L-Homoserine + NADP+ <=> L-Aspartate 4-semialdehyde + NADPH + H+ (R01775, EC 1.1.1.3). Catalysed by homoserine dehydrogenase: DM39_1816.
Step 4: L-Homoserine <=> O-Phospho-L-homoserine. ATP + L-Homoserine <=> ADP + O-Phospho-L-homoserine (R01771, EC 2.7.1.39). Catalysed by homoserine kinase type II: thrB (DM39_4282).
Step 5: O-Phospho-L-homoserine <=> L-Threonine. O-Phospho-L-homoserine + H2O <=> L-Threonine + Orthophosphate (R01466, EC 4.2.3.1). Catalysed by threonine synthase: thrC (DM39_1815).

## Pantothenate biosynthesis, valine/L-aspartate => pantothenate (module M00119, complete in this genome)
Step 1: L-Valine <=> 3-Methyl-2-oxobutanoic acid. Reaction R01214 (ilvE), as in step 5 of module M00019.
Step 2: 3-Methyl-2-oxobutanoic acid <=> 2-Dehydropantoate. 5,10-Methylenetetrahydrofolate + 3-Methyl-2-oxobutanoic acid + H2O <=> Tetrahydrofolate + 2-Dehydropantoate (R01226, EC 2.1.2.11). Catalysed by 3-methyl-2-oxobutanoate hydroxymethyltransferase: panB (DM39_563).
Step 3: 2-Dehydropantoate <=> (R)-Pantoate. (R)-Pantoate + NADP+ <=> 2-Dehydropantoate + NADPH + H+ (R02472, EC 1.1.1.169). Catalysed by 2-dehydropantoate 2-reductase: DM39_1898, DM39_2624, DM39_2665, DM39_5112, DM39_5793, DM39_5939.
Step 4: New starting compound: L-Aspartate <=> beta-Alanine. L-Aspartate <=> beta-Alanine + CO2 (R00489, EC 4.1.1.11). Catalysed by aspartate 1-decarboxylase: panD (DM39_2530).
Step 5: (R)-Pantoate + beta-Alanine <=> Pantothenate. ATP + (R)-Pantoate + beta-Alanine <=> AMP + Diphosphate + Pantothenate (R02473, EC 6.3.2.1). Catalysed by pantoate--beta-alanine ligase: panC (DM39_2529).

## Leucine biosynthesis, 2-oxoisovalerate => 2-oxoisocaproate (module M00432, complete in this genome)
Step 1: 3-Methyl-2-oxobutanoic acid + Acetyl-CoA <=> alpha-Isopropylmalate. alpha-Isopropylmalate + CoA <=> Acetyl-CoA + 3-Methyl-2-oxobutanoic acid + H2O (R01213, EC 2.3.3.13). Catalysed by 2-isopropylmalate synthase: leuA (DM39_2360), leuA (DM39_2905).
Step 2: alpha-Isopropylmalate <=> (2R,3S)-3-Isopropylmalate. alpha-Isopropylmalate <=> 2-Isopropylmaleate + H2O (R03968, EC 4.2.1.33). Catalysed by 3-isopropylmalate/(R)-2-methylmalate dehydratase large subunit: leuC (DM39_3969); 3-isopropylmalate/(R)-2-methylmalate dehydratase small subunit: leuD (DM39_3968). Then: (2R,3S)-3-Isopropylmalate <=> 2-Isopropylmaleate + H2O (R04001, EC 4.2.1.33). Catalysed by 3-isopropylmalate/(R)-2-methylmalate dehydratase large subunit: leuC; 3-isopropylmalate/(R)-2-methylmalate dehydratase small subunit: leuD.
Step 3: (2R,3S)-3-Isopropylmalate => 4-Methyl-2-oxopentanoate. (2R,3S)-3-Isopropylmalate + NAD+ <=> (2S)-2-Isopropyl-3-oxosuccinate + NADH + H+ (R04426, EC 1.1.1.85). Catalysed by 3-isopropylmalate dehydrogenase: leuB (DM39_3967). Then: 4-Methyl-2-oxopentanoate + CO2 <=> (2S)-2-Isopropyl-3-oxosuccinate (R01652). Non-enzymatic.

## dTDP-L-Rha biosynthesis, Glc-1P => dTDP-L-Rha (module M00793, complete in this genome)
Step 1: D-Glucose 1-phosphate <=> dTDP-glucose. dTTP + D-Glucose 1-phosphate <=> Diphosphate + dTDP-glucose (R02328, EC 2.7.7.24). Catalysed by glucose-1-phosphate thymidylyltransferase: rfbA (DM39_598), rfbA (DM39_683).
Step 2: dTDP-glucose <=> dTDP-4-oxo-6-deoxy-D-glucose. dTDP-glucose <=> dTDP-4-oxo-6-deoxy-D-glucose + H2O (R06513, EC 4.2.1.46). Catalysed by dTDP-glucose 4,6-dehydratase: rfbB (DM39_599), rfbB (DM39_682).
Step 3: dTDP-4-oxo-6-deoxy-D-glucose <=> dTDP-4-dehydro-beta-L-rhamnose (R06514, EC 5.1.3.13). Catalysed by dTDP-4-dehydrorhamnose 3,5-epimerase: rfbC (DM39_597).
Step 4: dTDP-4-dehydro-beta-L-rhamnose <=> dTDP-L-rhamnose. dTDP-L-rhamnose + NADP+ <=> dTDP-4-dehydro-beta-L-rhamnose + NADPH + H+ (R02777, EC 1.1.1.133). Catalysed by dTDP-4-dehydrorhamnose reductase: rfbD (DM39_596), mat2B (DM39_6594).

## Phenylalanine biosynthesis, chorismate => phenylpyruvate => phenylalanine (module M00024, complete in this genome)
Step 1: Chorismate <=> Prephenate (R01715, EC 5.4.99.5). Catalysed by chorismate mutase: DM39_840; chorismate mutase / prephenate dehydratase: pheA (DM39_879).
Step 2: Prephenate <=> Phenylpyruvate. Prephenate <=> Phenylpyruvate + H2O + CO2 (R01373, EC 4.2.1.51, 4.2.1.91). Catalysed by cyclohexadienyl dehydratase: DM39_3380; chorismate mutase / prephenate dehydratase: pheA.
Step 3: Phenylpyruvate <=> L-Phenylalanine. L-Phenylalanine + 2-Oxoglutarate <=> Phenylpyruvate + L-Glutamate (R00694, EC 2.6.1.57, 2.6.1.9). Catalysed by histidinol-phosphate aminotransferase: hisC; aromatic-amino-acid transaminase: tyrB (DM39_2238), DM39_2304, tyrB (DM39_3539).

## Riboflavin biosynthesis, plants and bacteria, GTP => riboflavin/FMN/FAD (module M00125, partly present)
Step 1: GTP <=> 2,5-Diamino-6-(5-phospho-D-ribosylamino)pyrimidin-4(3H)-one. GTP + 4 H2O <=> Formate + 2,5-Diamino-6-(5-phospho-D-ribosylamino)pyrimidin-4(3H)-one + 2 Orthophosphate (R00425, EC 3.5.4.25). Catalysed by GTP cyclohydrolase II: ribA (DM39_5936); 3,4-dihydroxy 2-butanone 4-phosphate synthase / GTP cyclohydrolase II: ribB (DM39_3484), ribA (DM39_4254), ribB (DM39_780).
Step 2: 2,5-Diamino-6-(5-phospho-D-ribosylamino)pyrimidin-4(3H)-one <=> 5-Amino-6-(5'-phosphoribosylamino)uracil. 2,5-Diamino-6-(5-phospho-D-ribosylamino)pyrimidin-4(3H)-one + H2O <=> 5-Amino-6-(5'-phosphoribosylamino)uracil + Ammonia (R03459, EC 3.5.4.26). Catalysed by diaminohydroxyphosphoribosylaminopyrimidine deaminase / 5-amino-6-(5-phosphoribosylamino)uracil reductase: ribD (DM39_785).
Step 3: 5-Amino-6-(5'-phosphoribosylamino)uracil <=> 5-Amino-6-(5'-phospho-D-ribitylamino)uracil. 5-Amino-6-(5'-phospho-D-ribitylamino)uracil + NADP+ <=> 5-Amino-6-(5'-phosphoribosylamino)uracil + NADPH + H+ (R03458, EC 1.1.1.193). Catalysed by diaminohydroxyphosphoribosylaminopyrimidine deaminase / 5-amino-6-(5-phosphoribosylamino)uracil reductase: ribD.
Step 4: 5-Amino-6-(5'-phospho-D-ribitylamino)uracil <=> 5-Amino-6-(1-D-ribitylamino)uracil. Reaction R07280. No gene is listed for this step.
Step 5: New starting compound: D-Ribulose 5-phosphate <=> L-3,4-Dihydroxybutan-2-one 4-phosphate. D-Ribulose 5-phosphate <=> L-3,4-Dihydroxybutan-2-one 4-phosphate + Formate (R07281, EC 4.1.99.12). Catalysed by 3,4-dihydroxy 2-butanone 4-phosphate synthase: ribB (DM39_2779); 3,4-dihydroxy 2-butanone 4-phosphate synthase / GTP cyclohydrolase II: ribB, ribA.
Step 6: 5-Amino-6-(1-D-ribitylamino)uracil + L-3,4-Dihydroxybutan-2-one 4-phosphate <=> 6,7-Dimethyl-8-(D-ribityl)lumazine. 5-Amino-6-(1-D-ribitylamino)uracil + L-3,4-Dihydroxybutan-2-one 4-phosphate <=> 6,7-Dimethyl-8-(D-ribityl)lumazine + 2 H2O + Orthophosphate (R04457, EC 2.5.1.78). Catalysed by 6,7-dimethyl-8-ribityllumazine synthase: ribH (DM39_779).
Step 7: 6,7-Dimethyl-8-(D-ribityl)lumazine <=> Riboflavin. 2 6,7-Dimethyl-8-(D-ribityl)lumazine <=> Riboflavin + 5-Amino-6-(1-D-ribitylamino)uracil (R00066, EC 2.5.1.9). Catalysed by riboflavin synthase: ribE (DM39_784).
Step 8: Riboflavin <=> FMN. ATP + Riboflavin <=> ADP + FMN (R00549, EC 2.7.1.26). Catalysed by riboflavin kinase / FMN adenylyltransferase: ribF (DM39_2597).
Step 9: FMN <=> FAD. ATP + FMN <=> Diphosphate + FAD (R00161, EC 2.7.7.2). Catalysed by riboflavin kinase / FMN adenylyltransferase: ribF.

## C5 isoprenoid biosynthesis, non-mevalonate pathway (module M00096, partly present)
Step 1: D-Glyceraldehyde 3-phosphate + Pyruvate <=> 1-Deoxy-D-xylulose 5-phosphate. Pyruvate + D-Glyceraldehyde 3-phosphate <=> 1-Deoxy-D-xylulose 5-phosphate + CO2 (R05636, EC 2.2.1.7). Catalysed by 1-deoxy-D-xylulose-5-phosphate synthase: dxs (DM39_4269).
Step 2: 1-Deoxy-D-xylulose 5-phosphate <=> 2-C-Methyl-D-erythritol 4-phosphate. 2-C-Methyl-D-erythritol 4-phosphate + NADP+ <=> 1-Deoxy-D-xylulose 5-phosphate + NADPH + H+ (R05688, EC 1.1.1.267). Catalysed by 1-deoxy-D-xylulose-5-phosphate reductoisomerase: dxr (DM39_2076).
Step 3: 2-C-Methyl-D-erythritol 4-phosphate <=> 4-(Cytidine 5'-diphospho)-2-C-methyl-D-erythritol. 2-C-Methyl-D-erythritol 4-phosphate + CTP <=> 4-(Cytidine 5'-diphospho)-2-C-methyl-D-erythritol + Diphosphate (R05633, EC 2.7.7.60). Catalysed by 2-C-methyl-D-erythritol 4-phosphate cytidylyltransferase: ispD (DM39_1914).
Step 4: 4-(Cytidine 5'-diphospho)-2-C-methyl-D-erythritol <=> 2-Phospho-4-(cytidine 5'-diphospho)-2-C-methyl-D-erythritol. 4-(Cytidine 5'-diphospho)-2-C-methyl-D-erythritol + ATP <=> 2-Phospho-4-(cytidine 5'-diphospho)-2-C-methyl-D-erythritol + ADP (R05634, EC 2.7.1.148). Catalysed by 4-diphosphocytidyl-2-C-methyl-D-erythritol kinase: ispE (DM39_2893).
Step 5: 2-Phospho-4-(cytidine 5'-diphospho)-2-C-methyl-D-erythritol <=> 2-C-Methyl-D-erythritol 2,4-cyclodiphosphate. 2-Phospho-4-(cytidine 5'-diphospho)-2-C-methyl-D-erythritol <=> 2-C-Methyl-D-erythritol 2,4-cyclodiphosphate + CMP (R05637, EC 4.6.1.12). Catalysed by 2-C-methyl-D-erythritol 2,4-cyclodiphosphate synthase: ispF (DM39_1913).
Step 6: 2-C-Methyl-D-erythritol 2,4-cyclodiphosphate <=> 1-Hydroxy-2-methyl-2-butenyl 4-diphosphate. 2-C-Methyl-D-erythritol 2,4-cyclodiphosphate + 2 Reduced ferredoxin <=> 1-Hydroxy-2-methyl-2-butenyl 4-diphosphate + H2O + 2 Oxidized ferredoxin (R08689, EC 1.17.7.1). Catalysed by (E)-4-hydroxy-3-methylbut-2-enyl-diphosphate synthase: ispG (DM39_1774). Alternatively: 1-Hydroxy-2-methyl-2-butenyl 4-diphosphate + H2O + Oxidized flavodoxin <=> 2-C-Methyl-D-erythritol 2,4-cyclodiphosphate + Reduced flavodoxin (R10859, EC 1.17.7.3). Catalysed by (E)-4-hydroxy-3-methylbut-2-enyl-diphosphate synthase: ispG.
Step 7: 1-Hydroxy-2-methyl-2-butenyl 4-diphosphate <=> Isopentenyl diphosphate. 1-Hydroxy-2-methyl-2-butenyl 4-diphosphate + 2 Reduced ferredoxin + 2 H+ <=> Isopentenyl diphosphate + 2 Oxidized ferredoxin + H2O (R05884, EC 1.17.7.4). Catalysed by 4-hydroxy-3-methylbut-2-en-1-yl diphosphate reductase: ispH (DM39_2585), ispH (DM39_5143).
Step 8: Isopentenyl diphosphate <=> Dimethylallyl diphosphate. Reaction R01123. No gene is listed for this step.

## Lysine biosynthesis, DAP aminotransferase pathway, aspartate => lysine (module M00527, partly present)
Step 1: L-Aspartate <=> 4-Phospho-L-aspartate. Reaction R00480 (DM39_2150), as in step 1 of module M00018.
Step 2: 4-Phospho-L-aspartate <=> L-Aspartate 4-semialdehyde. Reaction R02291 (asd), as in step 2 of module M00018.
Step 3: L-Aspartate 4-semialdehyde <=> (2S,4S)-4-Hydroxy-2,3,4,5-tetrahydrodipicolinate. L-Aspartate 4-semialdehyde + Pyruvate <=> (2S,4S)-4-Hydroxy-2,3,4,5-tetrahydrodipicolinate + H2O (R10147, EC 4.3.3.7). Catalysed by 4-hydroxy-tetrahydrodipicolinate synthase: dapA (DM39_2168), dapA (DM39_3039), DM39_4099, DM39_4867.
Step 4: (2S,4S)-4-Hydroxy-2,3,4,5-tetrahydrodipicolinate <=> 2,3,4,5-Tetrahydrodipicolinate. 2,3,4,5-Tetrahydrodipicolinate + NAD+ + H2O <=> (2S,4S)-4-Hydroxy-2,3,4,5-tetrahydrodipicolinate + NADH + H+ (R04198, EC 1.17.1.8). Catalysed by 4-hydroxy-tetrahydrodipicolinate reductase: dapB (DM39_459). Alternatively: 2,3,4,5-Tetrahydrodipicolinate + NADP+ + H2O <=> (2S,4S)-4-Hydroxy-2,3,4,5-tetrahydrodipicolinate + NADPH + H+ (R04199, EC 1.17.1.8). Catalysed by 4-hydroxy-tetrahydrodipicolinate reductase: dapB.
Step 5: 2,3,4,5-Tetrahydrodipicolinate <=> LL-2,6-Diaminoheptanedioate. Reaction R07613. No gene is listed for this step.
Step 6: LL-2,6-Diaminoheptanedioate <=> meso-2,6-Diaminoheptanedioate (R02735, EC 5.1.1.7). Catalysed by diaminopimelate epimerase: dapF (DM39_3177).
Step 7: meso-2,6-Diaminoheptanedioate <=> L-Lysine. meso-2,6-Diaminoheptanedioate <=> L-Lysine + CO2 (R00451, EC 4.1.1.20). Catalysed by diaminopimelate decarboxylase: lysA (DM39_5733).

## Ornithine-ammonia cycle (module M00978, partly present)
Step 1: Ammonia <=> L-Glutamine. ATP + L-Glutamate + Ammonia <=> ADP + Orthophosphate + L-Glutamine (R00253, EC 6.3.1.2). Catalysed by glutamine synthetase: glnA (DM39_2222), DM39_2245, DM39_3087, DM39_5714.
Step 2: L-Glutamine <=> Carbamoyl phosphate. 2 ATP + L-Glutamine + HCO3- + H2O <=> 2 ADP + Orthophosphate + L-Glutamate + Carbamoyl phosphate (R00575, EC 6.3.5.5). Catalysed by carbamoyl-phosphate synthase large subunit: carB (DM39_1169); carbamoyl-phosphate synthase small subunit: carA (DM39_1167).
Step 3: Carbamoyl phosphate <=> L-Citrulline. Carbamoyl phosphate + L-Ornithine <=> Orthophosphate + L-Citrulline (R01398, EC 2.1.3.3). Catalysed by ornithine carbamoyltransferase: argF (DM39_2638).
Step 4: L-Citrulline <=> N-(L-Arginino)succinate. ATP + L-Citrulline + L-Aspartate <=> AMP + Diphosphate + N-(L-Arginino)succinate (R01954, EC 6.3.4.5). Catalysed by argininosuccinate synthase: argG (DM39_4421).
Step 5: N-(L-Arginino)succinate <=> L-Arginine. N-(L-Arginino)succinate <=> Fumarate + L-Arginine (R01086, EC 4.3.2.1). Catalysed by argininosuccinate lyase: argH (DM39_2514).
Step 6: L-Arginine <=> CO2 + Ammonia. Reaction R13308. No gene is listed for this step.
